One subsystem of Path2Models BMID000000142657, a genome-scale metabolic model of Ehrlichia ruminantium (strain Welgevonden): 1 reaction and 1 gene.
The model assigns no subsystems; reactions are grouped by the KEGG pathway of their KEGG reaction, so a group may be only a fragment of its pathway. Arrows are two-way because the pipeline did not curate directions.

1. R05586, EC 2.3.1.-
   CoA + 3-oxopimeloyl-CoA(5-) <=> acetyl-CoA(4-) + glutaryl-CoA(5-)  (intracellular)
   Genes: ERWE_CDS_01990
   KEGG R05586

Subsystem: Benzoate degradation